glycolysis V (Pyrococcus) in an organism or community that the file does not name
Subsystem of output_orthofinder_from_UTI89 (PaulineGHG/aucomana), a genome-scale metabolic model of an organism or community that the file does not name. It holds 7 reactions and 10 genes.

reaction | equation | compartment | EC | gene rule | PMID
enolase | 2-phospho-D-glycerate ⇌ H2O + phosphoenolpyruvate | cytosol | - | ECIAI1_2887 | -
pyruvate kinase I | H+ + phosphoenolpyruvate + ADP → pyruvate + ATP | cytosol | - | (ECIAI1_1927) or (ECIAI1_1728) | -
phosphoenolpyruvate synthase | H2O + ATP + pyruvate ⇌ 2 H+ + phosphate + phosphoenolpyruvate + AMP | cytosol | - | ECIAI1_1756 | -
2,3-bisphosphoglycerate-independent phosphoglycerate mutase | 2-phospho-D-glycerate ⇌ 3-phospho-D-glycerate | cytosol | - | (ECIAI1_0723) or (ECIAI1_3785) | -
hypothetical protein | β-D-fructose 1,6-bisphosphate ⇌ glycerone phosphate + D-glyceraldehyde 3-phosphate | cytosol | - | (ECIAI1_3045) or (ECIAI1_2171) | -
triosephosphate isomerase | D-glyceraldehyde 3-phosphate ⇌ glycerone phosphate | cytosol | - | ECIAI1_4124 | -
glucose-6-phosphate isomerase | D-glucopyranose 6-phosphate ⇌ β-D-fructofuranose 6-phosphate | cytosol | - | ECIAI1_4250 | -

Genes: ECIAI1_2887, ECIAI1_0723, ECIAI1_3785, ECIAI1_3045, ECIAI1_2171, ECIAI1_1927, ECIAI1_1728, ECIAI1_1756, ECIAI1_4250, ECIAI1_4124